Organism: Homo sapiens
Category: Metabolic

Reactions
1. NADH + Dihydroxyacetone phosphate + Hydrogen Ion => NAD + Glycerol 3-phosphate; catalyst: Glycerol-3-phosphate dehydrogenase [NAD(+)], cytoplasmic (GPD1)
2. Eicosanoyl-CoA + Glycerol 3-phosphate => Coenzyme A + LPA(20:0/0:0); catalyst: Glycerol-3-phosphate acyltransferase 1, mitochondrial (GPAM)
3. LPA(20:0/0:0) + Eicosapentaenoyl-CoA => Coenzyme A + PA(20:0/20:5(5Z,8Z,11Z,14Z,17Z)); catalyst: 1-acyl-sn-glycerol-3-phosphate acyltransferase alpha (AGPAT1)
4. Water + PA(20:0/20:5(5Z,8Z,11Z,14Z,17Z)) => Phosphate + DG(20:0/20:5(5Z,8Z,11Z,14Z,17Z)/0:0); catalyst: Phosphatidate phosphatase LPIN1 (LPIN1)
5. Oleoyl-CoA + DG(20:0/20:5(5Z,8Z,11Z,14Z,17Z)/0:0) => Coenzyme A + TG(20:0/20:5(5Z,8Z,11Z,14Z,17Z)/18:1(9Z)); catalyst: Diacylglycerol O-acyltransferase 1 (DGAT1)

Linked pathways
Glycolysis via Dihydroxyacetone phosphate

Proteins
Glycerol-3-phosphate acyltransferase 1, mitochondrial (GPAM, Q9HCL2); Glycerol-3-phosphate dehydrogenase [NAD(+)], cytoplasmic (GPD1, P21695); 1-acyl-sn-glycerol-3-phosphate acyltransferase alpha (AGPAT1, Q99943); Diacylglycerol O-acyltransferase 1 (DGAT1, O75907); Phosphatidate phosphatase LPIN1 (LPIN1, Q14693)

Metabolites
Coenzyme A; DG(20:0/20:5(5Z,8Z,11Z,14Z,17Z)/0:0); Dihydroxyacetone phosphate; Eicosanoyl-CoA; Eicosapentaenoyl-CoA; Glycerol 3-phosphate; Hydrogen Ion; LPA(20:0/0:0); NAD; NADH; Oleoyl-CoA; PA(20:0/20:5(5Z,8Z,11Z,14Z,17Z)); Phosphate; TG(20:0/20:5(5Z,8Z,11Z,14Z,17Z)/18:1(9Z)); Water

Description
A triglyceride (TG, triacylglycerol, TAG, or triacylglyceride) is an ester derived from glycerol and three fatty acids. Triglycerides are the main constituents of body fat in humans and other animals, as well as vegetable fat. They are also present in the blood to enable the bidirectional transference of adipose fat and blood glucose from the liver, and are a major component of human skin oils. (Wikipedia) De novo biosynthesis of triglycerides is also known as the phosphatidic acid pathway, and it is mainly associated with the liver and adipose tissue. All membrane-localized enzymes are coloured dark green in the image. First, dihydroxyacetone phosphate (or glycerone phosphate) from glycolysis is used by the cytosolic enzyme glycerol-3-phosphate dehydrogenase [NAD(+)] to synthesize sn-glycerol 3-phosphate. Second, the mitochondrial outer membrane enzyme glycerol-3-phosphate acyltransferase esterifies an acyl-group to the sn-1 position of sn-glycerol 3-phosphate to form 1-acyl-sn-glycerol 3-phosphate (lysophosphatidic acid or LPA). The next three steps are localized to the endoplasmic reticulum membrane. The enzyme 1-acyl-sn-glycerol-3-phosphate acyltransferase converts LPA into phosphatidic acid (1,2-diacyl-sn-glycerol 3-phosphate) by esterifying an acyl-group to the sn-2 position of the glycerol backbone. Next, magnesium-dependent phosphatidate phosphatase catalyzes the conversion of phosphatidic acid into diacylglycerol. Last, the enzyme diacylglycerol O-acyltransferase synthesizes triacylglycerol from diacylglycerol and a fatty acyl-CoA.

References
PMID 18238778, PMID 21873652, PMID 16214399, PMID 8944226, PMID 24549054, PMID 7772607, PMID 14702039, PMID 17974005

Pathway: De Novo Triacylglycerol Biosynthesis TG(20:0/20:5(5Z,8Z,11Z,14Z,17Z)/18:1(9Z)) (SMP0019415, PW020290)